Cardiolipin Biosynthesis CL(16:0/20:3(8Z,11Z,14Z)/20:3(8Z,11Z,14Z)/20:4(8Z,11Z,14Z,17Z)) (SMP0083900, PW084918)

Organism: Caenorhabditis elegans
Category: Metabolic

Description
Cardiolipin (CL) is an important component of the inner mitochondrial membrane where it constitutes about 20% of the total lipid composition. It is essential for the optimal function of numerous enzymes that are involved in mitochondrial energy metabolism (Wikipedia). Cardiolipin biosynthesis occurs mainly in the mitochondria, but there also exists an alternative synthesis route for CDP-diacylglycerol that takes place in the endoplasmic reticulum. This second route may supplement this pathway. All membrane-localized enzymes are coloured dark green in the image. First, dihydroxyacetone phosphate (or glycerone phosphate) from glycolysis is used by the cytosolic enzyme glycerol-3-phosphate dehydrogenase [NAD(+)] to synthesize sn-glycerol 3-phosphate. Second, the mitochondrial outer membrane enzyme glycerol-3-phosphate acyltransferase esterifies an acyl-group to the sn-1 position of sn-glycerol 3-phosphate to form 1-acyl-sn-glycerol 3-phosphate (lysophosphatidic acid or LPA). Third, the enzyme 1-acyl-sn-glycerol-3-phosphate acyltransferase converts LPA into phosphatidic acid (PA or 1,2-diacyl-sn-glycerol 3-phosphate) by esterifying an acyl-group to the sn-2 position of the glycerol backbone. PA is then transferred to the inner mitochondrial membrane to continue cardiolipin synthesis. Fourth, magnesium-dependent phosphatidate cytidylyltransferase catalyzes the conversion of PA into CDP-diacylglycerol. Fifth, CDP-diacylglycerol--glycerol-3-phosphate 3-phosphatidyltransferase synthesizes phosphatidylglycerophosphate (PGP). Sixth, phosphatidylglycerophosphatase and protein-tyrosine phosphatase dephosphorylates PGP to form phosphatidylglycerol (PG). Last, cardiolipin synthase catalyzes the synthesis of cardiolipin by transferring a phosphatidyl group from a second CDP-diacylglycerol to PG.

Proteins
Probable glycerol-3-phosphate dehydrogenase 2 (gpdh-2, P34517); Probable cardiolipin synthase (CMP-forming) (crls-1, O01916); Uncharacterized protein (F13D11.3, Q19388); CDP-diacylglycerol--glycerol-3-phosphate 3-phosphatidyltransferase (pgs-1, Q9BL79); Phosphatidate cytidylyltransferase (cdgs-1, P53439); Putative 1-acyl-sn-glycerol-3-phosphate acyltransferase acl-1 (acl-1, Q93841); Probable glycerol-3-phosphate acyltransferase, mitochondrial (acl-6, Q22949)

Metabolites
CDP-DG(16:0/20:3(8Z,11Z,14Z)); CDP-DG(20:3(8Z,11Z,14Z)/20:4(8Z,11Z,14Z,17Z)); CL(16:0/20:3(8Z,11Z,14Z)/20:3(8Z,11Z,14Z)/20:4(8Z,11Z,14Z,17Z)); Coenzyme A; Cytidine monophosphate; Cytidine triphosphate; Dihomo-gamma-Linolenoyl-CoA; Dihydroxyacetone phosphate; Glycerol 3-phosphate; Hydrogen Ion; LPA(16:0/0:0); NAD; NADH; PA(16:0/20:3(8Z,11Z,14Z)); PG(16:0/20:3(8Z,11Z,14Z)); PGP(16:0/20:3(8Z,11Z,14Z)); Palmityl-CoA; Phosphate; Pyrophosphate; Water

Reactions
1. NADH + Dihydroxyacetone phosphate + Hydrogen Ion => NAD + Glycerol 3-phosphate; catalysed by Glycerol-3-phosphate dehydrogenase [NAD(+)], cytoplasmic (gpdh-2)
2. Palmityl-CoA + Glycerol 3-phosphate => Coenzyme A + LPA(16:0/0:0); catalysed by Probable glycerol-3-phosphate acyltransferase, mitochondrial (acl-6)
3. Dihomo-gamma-Linolenoyl-CoA + LPA(16:0/0:0) => Coenzyme A + PA(16:0/20:3(8Z,11Z,14Z)); catalysed by Putative 1-acyl-sn-glycerol-3-phosphate acyltransferase acl-1 (acl-1)
4. Transport: PA(16:0/20:3(8Z,11Z,14Z)) [Mitochondrial Outer Membrane] => PA(16:0/20:3(8Z,11Z,14Z)) [Mitochondrial Inner Membrane]
5. Cytidine triphosphate + PA(16:0/20:3(8Z,11Z,14Z)) => CDP-DG(16:0/20:3(8Z,11Z,14Z)) + Pyrophosphate; catalysed by Phosphatidate cytidylyltransferase (cdgs-1); EC 2.7.7.41
6. CDP-DG(16:0/20:3(8Z,11Z,14Z)) + Glycerol 3-phosphate => Cytidine monophosphate + PGP(16:0/20:3(8Z,11Z,14Z)); catalysed by CDP-diacylglycerol--glycerol-3-phosphate 3-phosphatidyltransferase (pgs-1); EC 2.7.8.5
7. Water + PGP(16:0/20:3(8Z,11Z,14Z)) => PG(16:0/20:3(8Z,11Z,14Z)) + Phosphate; catalysed by Uncharacterized protein (F13D11.3)
8. CDP-DG(20:3(8Z,11Z,14Z)/20:4(8Z,11Z,14Z,17Z)) + PG(16:0/20:3(8Z,11Z,14Z)) => Cytidine monophosphate + CL(16:0/20:3(8Z,11Z,14Z)/20:3(8Z,11Z,14Z)/20:4(8Z,11Z,14Z,17Z)); catalysed by Probable cardiolipin synthase (CMP-forming) (crls-1)

Linked pathways
Glycolysis via Dihydroxyacetone phosphate